A KEGG organism pathway
Organism: Novosphingobium sp. THN1 (Prokaryotes > Bacteria > Alphaproteobacteria > Novosphingobium)
Genes are placed on KEGG's reference pathway by orthology. The organism may not use every step.
Only part of this genome's gene assignments is listed here.

Reaction sequence 1 (genes listed for only part of it):
(1) L-Aspartate => 4-Phospho-L-aspartate. ATP + L-Aspartate <=> ADP + 4-Phospho-L-aspartate (R00480, EC 2.7.2.4). Catalysed by aspartate kinase: C7W88_06130.
(2) 4-Phospho-L-aspartate => L-Aspartate 4-semialdehyde. L-Aspartate 4-semialdehyde + Orthophosphate + NADP+ <=> 4-Phospho-L-aspartate + NADPH + H+ (R02291, EC 1.2.1.11). Catalysed by aspartate-semialdehyde dehydrogenase: C7W88_10515.
(3) L-Aspartate 4-semialdehyde => (2S,4S)-4-Hydroxy-2,3,4,5-tetrahydrodipicolinate. L-Aspartate 4-semialdehyde + Pyruvate <=> (2S,4S)-4-Hydroxy-2,3,4,5-tetrahydrodipicolinate + H2O (R10147, EC 4.3.3.7). Catalysed by 4-hydroxy-tetrahydrodipicolinate synthase: C7W88_10675.
(4) (2S,4S)-4-Hydroxy-2,3,4,5-tetrahydrodipicolinate => 2,3,4,5-Tetrahydrodipicolinate. 2,3,4,5-Tetrahydrodipicolinate + NAD+ + H2O <=> (2S,4S)-4-Hydroxy-2,3,4,5-tetrahydrodipicolinate + NADH + H+ (R04198, EC 1.17.1.8). Catalysed by 4-hydroxy-tetrahydrodipicolinate reductase: C7W88_06105. Alternatively: 2,3,4,5-Tetrahydrodipicolinate + NADP+ + H2O <=> (2S,4S)-4-Hydroxy-2,3,4,5-tetrahydrodipicolinate + NADPH + H+ (R04199, EC 1.17.1.8). Catalysed by 4-hydroxy-tetrahydrodipicolinate reductase: C7W88_06105.
(5) 2,3,4,5-Tetrahydrodipicolinate => N-Succinyl-2-L-amino-6-oxoheptanedioate. Succinyl-CoA + 2,3,4,5-Tetrahydrodipicolinate + H2O <=> CoA + N-Succinyl-2-L-amino-6-oxoheptanedioate (R04365, EC 2.3.1.117). Catalysed by 2,3,4,5-tetrahydropyridine-2,6-dicarboxylate N-succinyltransferase: dapD (C7W88_12000).
(6) N-Succinyl-2-L-amino-6-oxoheptanedioate <=> N-Succinyl-LL-2,6-diaminoheptanedioate. N-Succinyl-LL-2,6-diaminoheptanedioate + 2-Oxoglutarate <=> N-Succinyl-2-L-amino-6-oxoheptanedioate + L-Glutamate (R04475, EC 2.6.1.17). Catalysed by acetylornithine/N-succinyldiaminopimelate aminotransferase: C7W88_02015; N-succinyldiaminopimelate aminotransferase: C7W88_17775.
(7) N-Succinyl-LL-2,6-diaminoheptanedioate => LL-2,6-Diaminoheptanedioate. N-Succinyl-LL-2,6-diaminoheptanedioate + H2O <=> Succinate + LL-2,6-Diaminoheptanedioate (R02734, EC 3.5.1.18). Catalysed by succinyl-diaminopimelate desuccinylase: C7W88_03115.
(8) LL-2,6-Diaminoheptanedioate <=> meso-2,6-Diaminoheptanedioate. Reaction R02735.
(9) meso-2,6-Diaminoheptanedioate => L-Lysine. meso-2,6-Diaminoheptanedioate <=> L-Lysine + CO2 (R00451, EC 4.1.1.20). Catalysed by diaminopimelate decarboxylase: lysA (C7W88_03335), C7W88_14665.

Further reactions:
* meso-2,6-Diaminoheptanedioate => UDP-N-acetylmuramoyl-L-alanyl-gamma-D-glutamyl-meso-2,6-diaminopimelate. ATP + UDP-N-acetylmuramoyl-L-alanyl-D-glutamate + meso-2,6-Diaminoheptanedioate <=> ADP + Orthophosphate + UDP-N-acetylmuramoyl-L-alanyl-gamma-D-glutamyl-meso-2,6-diaminopimelate (R02788, EC 6.3.2.13). Catalysed by UDP-N-acetylmuramoyl-L-alanyl-D-glutamate--2,6-diaminopimelate ligase: C7W88_09770.
* UDP-N-acetylmuramoyl-L-alanyl-gamma-D-glutamyl-meso-2,6-diaminopimelate => UDP-N-acetylmuramoyl-L-alanyl-D-glutamyl-6-carboxy-L-lysyl-D-alanyl-D-alanine. ATP + UDP-N-acetylmuramoyl-L-alanyl-gamma-D-glutamyl-meso-2,6-diaminopimelate + D-Alanyl-D-alanine <=> ADP + Orthophosphate + UDP-N-acetylmuramoyl-L-alanyl-D-glutamyl-6-carboxy-L-lysyl-D-alanyl-D-alanine (R04617, EC 6.3.2.10). Catalysed by UDP-N-acetylmuramoyl-tripeptide--D-alanyl-D-alanine ligase: C7W88_09775.
* L-Homoserine <=> L-Aspartate 4-semialdehyde. L-Homoserine + NAD+ <=> L-Aspartate 4-semialdehyde + NADH + H+ (R01773, EC 1.1.1.3). Catalysed by homoserine dehydrogenase: C7W88_06045.
* L-Homoserine <=> L-Aspartate 4-semialdehyde. L-Homoserine + NADP+ <=> L-Aspartate 4-semialdehyde + NADPH + H+ (R01775, EC 1.1.1.3). Catalysed by homoserine dehydrogenase: C7W88_06045.

The pathway described above: Lysine biosynthesis - Novosphingobium sp. THN1
KEGG pathway not00300
Class: Metabolism > Amino acid metabolism
